Biosynthesis of nucleotide sugars - Geobacter sp. FeAm09
KEGG pathway gef01250
Organism: Geobacter sp. FeAm09 (Prokaryotes > Bacteria > Thermodesulfobacteriota > Geobacter)
The steps and any description are KEGG's general ones. This genome's genes are matched to them by orthology.
Class: Pathway map

## CMP-KDO biosynthesis, ribulose-5P => CMP-KDO (module M00063, complete in this genome)
1. D-Ribulose 5-phosphate => D-Arabinose 5-phosphate. D-Arabinose 5-phosphate <=> D-Ribulose 5-phosphate (R01530, EC 5.3.1.13). Catalysed by arabinose-5-phosphate isomerase: FO488_08065.
2. D-Arabinose 5-phosphate => 3-Deoxy-D-manno-octulosonate 8-phosphate. 3-Deoxy-D-manno-octulosonate 8-phosphate + Orthophosphate <=> Phosphoenolpyruvate + D-Arabinose 5-phosphate + H2O (R03254, EC 2.5.1.55). Catalysed by 2-dehydro-3-deoxyphosphooctonate aldolase (KDO 8-P synthase): FO488_07305.
3. 3-Deoxy-D-manno-octulosonate 8-phosphate => 3-Deoxy-D-manno-octulosonate. 3-Deoxy-D-manno-octulosonate 8-phosphate + H2O <=> 3-Deoxy-D-manno-octulosonate + Orthophosphate (R03350, EC 3.1.3.45). Catalysed by 3-deoxy-D-manno-octulosonate 8-phosphate phosphatase (KDO 8-P phosphatase): FO488_08070.
4. 3-Deoxy-D-manno-octulosonate => CMP-3-deoxy-D-manno-octulosonate. CTP + 3-Deoxy-D-manno-octulosonate <=> Diphosphate + CMP-3-deoxy-D-manno-octulosonate (R03351, EC 2.7.7.38). Catalysed by 3-deoxy-manno-octulosonate cytidylyltransferase (CMP-KDO synthetase): kdsB (FO488_07315).

## dTDP-L-Rha biosynthesis, Glc-1P => dTDP-L-Rha (module M00793, complete in this genome)
1. D-Glucose 1-phosphate => dTDP-glucose. dTTP + D-Glucose 1-phosphate <=> Diphosphate + dTDP-glucose (R02328, EC 2.7.7.24). Catalysed by glucose-1-phosphate thymidylyltransferase: rfbA (FO488_08010).
2. dTDP-glucose => dTDP-4-oxo-6-deoxy-D-glucose. dTDP-glucose <=> dTDP-4-oxo-6-deoxy-D-glucose + H2O (R06513, EC 4.2.1.46). Catalysed by dTDP-glucose 4,6-dehydratase: rfbB (FO488_08310).
3. dTDP-4-oxo-6-deoxy-D-glucose <=> dTDP-4-dehydro-beta-L-rhamnose (R06514, EC 5.1.3.13). Catalysed by dTDP-4-dehydrorhamnose 3,5-epimerase: FO488_00545, rfbC (FO488_08235).
4. dTDP-4-dehydro-beta-L-rhamnose => dTDP-L-rhamnose. dTDP-L-rhamnose + NADP+ <=> dTDP-4-dehydro-beta-L-rhamnose + NADPH + H+ (R02777, EC 1.1.1.133). Catalysed by dTDP-4-dehydrorhamnose reductase: rfbD (FO488_08315), FO488_17450.

## UDP-GlcNAc biosynthesis, prokaryotes, Fru-6P => UDP-GlcNAc (module M00909, complete in this genome)
1. D-Fructose 6-phosphate => D-Glucosamine 6-phosphate. L-Glutamine + D-Fructose 6-phosphate <=> L-Glutamate + D-Glucosamine 6-phosphate (R00768, EC 2.6.1.16). Catalysed by glutamine---fructose-6-phosphate transaminase (isomerizing): glmS (FO488_02235).
2. D-Glucosamine 6-phosphate => alpha-D-Glucosamine 1-phosphate. alpha-D-Glucosamine 1-phosphate <=> D-Glucosamine 6-phosphate (R02060, EC 5.4.2.10). Catalysed by phosphoglucosamine mutase: FO488_07840.
3. alpha-D-Glucosamine 1-phosphate => N-Acetyl-alpha-D-glucosamine 1-phosphate. Acetyl-CoA + alpha-D-Glucosamine 1-phosphate <=> CoA + N-Acetyl-alpha-D-glucosamine 1-phosphate (R05332, EC 2.3.1.157). Catalysed by bifunctional UDP-N-acetylglucosamine pyrophosphorylase / glucosamine-1-phosphate N-acetyltransferase: glmU (FO488_02375).
4. N-Acetyl-alpha-D-glucosamine 1-phosphate => UDP-N-acetyl-alpha-D-glucosamine. UTP + N-Acetyl-alpha-D-glucosamine 1-phosphate <=> Diphosphate + UDP-N-acetyl-alpha-D-glucosamine (R00416, EC 2.7.7.23). Catalysed by bifunctional UDP-N-acetylglucosamine pyrophosphorylase / glucosamine-1-phosphate N-acetyltransferase: glmU.

## GDP-Man biosynthesis, Fru-6P => GDP-Man (module M01000, complete in this genome)
1. D-Fructose 6-phosphate <=> D-Mannose 6-phosphate. D-Mannose 6-phosphate <=> D-Fructose 6-phosphate (R00772, EC 5.3.1.8). Catalysed by mannose-6-phosphate isomerase: FO488_08320.
2. D-Mannose 6-phosphate <=> D-Mannose 1-phosphate (R01818, EC 5.4.2.8). Catalysed by mannose-1-phosphate guanylyltransferase / phosphomannomutase: FO488_00880.
3. D-Mannose 1-phosphate => GDP-mannose. GTP + D-Mannose 1-phosphate <=> Diphosphate + GDP-mannose (R00885, EC 2.7.7.13). Catalysed by mannose-1-phosphate guanylyltransferase: FO488_08330; mannose-1-phosphate guanylyltransferase / phosphomannomutase: FO488_00880.

## UDP-GlcA/GalA biosynthesis, UDP-Glc => UDP-GlcA => UDP-GalA (module M00999, complete in this genome)
1. UDP-glucose => UDP-glucuronate. UDP-glucose + H2O + 2 NAD+ <=> UDP-glucuronate + 2 NADH + 2 H+ (R00286, EC 1.1.1.22). Catalysed by UDPglucose 6-dehydrogenase: FO488_05810.
2. UDP-glucuronate <=> UDP-D-galacturonate (R01385, EC 5.1.3.6). Catalysed by UDP-glucuronate 4-epimerase: FO488_01075.

## UDP-MurNAc biosynthesis, Fru-6P => UDP-MurNAc (module M00995, partly present)
1. D-Fructose 6-phosphate => D-Glucosamine 6-phosphate. Reaction R00768 (glmS), as in step 1 of module M00909.
2. D-Glucosamine 6-phosphate => alpha-D-Glucosamine 1-phosphate. Reaction R02060 (FO488_07840), as in step 2 of module M00909.
3. alpha-D-Glucosamine 1-phosphate => N-Acetyl-alpha-D-glucosamine 1-phosphate. Reaction R05332 (glmU), as in step 3 of module M00909.
4. N-Acetyl-alpha-D-glucosamine 1-phosphate => UDP-N-acetyl-alpha-D-glucosamine. Reaction R00416 (glmU), as in step 4 of module M00909.
5. UDP-N-acetyl-alpha-D-glucosamine => UDP-N-acetyl-3-(1-carboxyvinyl)-D-glucosamine. Reaction R00660. No gene is listed for this step.
6. UDP-N-acetyl-3-(1-carboxyvinyl)-D-glucosamine => UDP-N-acetylmuramate. UDP-N-acetylmuramate + NAD+ <=> UDP-N-acetyl-3-(1-carboxyvinyl)-D-glucosamine + NADH + H+ (R03191, EC 1.3.1.98). Catalysed by UDP-N-acetylmuramate dehydrogenase: murB (FO488_01600). Alternatively: UDP-N-acetylmuramate + NADP+ <=> UDP-N-acetyl-3-(1-carboxyvinyl)-D-glucosamine + NADPH + H+ (R03192, EC 1.3.1.98). Catalysed by UDP-N-acetylmuramate dehydrogenase: murB.

## CDP-Tyv biosynthesis, Glc-1P => CDP-Par => CDP-Tyv (module M01029, partly present)
1. D-Glucose 1-phosphate => CDP-glucose. CTP + D-Glucose 1-phosphate <=> Diphosphate + CDP-glucose (R00956, EC 2.7.7.33). Catalysed by glucose-1-phosphate cytidylyltransferase: rfbF (FO488_01070).
2. CDP-glucose => CDP-4-dehydro-6-deoxy-D-glucose. CDP-glucose <=> CDP-4-dehydro-6-deoxy-D-glucose + H2O (R02426, EC 4.2.1.45). Catalysed by CDP-glucose 4,6-dehydratase: rfbG (FO488_01065).
3. CDP-4-dehydro-6-deoxy-D-glucose => CDP-4-dehydro-3,6-dideoxy-D-glucose. CDP-4-dehydro-3,6-dideoxy-D-glucose + NAD+ + H2O <=> CDP-4-dehydro-6-deoxy-D-glucose + NADH + H+ (R03391, EC 1.17.1.1). Catalysed by CDP-4-dehydro-6-deoxyglucose reductase, E1: rfbH (FO488_01060). Alternatively: CDP-4-dehydro-3,6-dideoxy-D-glucose + NADP+ + H2O <=> CDP-4-dehydro-6-deoxy-D-glucose + NADPH + H+ (R03392, EC 1.17.1.1). Catalysed by CDP-4-dehydro-6-deoxyglucose reductase, E1: rfbH.
4. CDP-4-dehydro-3,6-dideoxy-D-glucose => CDP-3,6-dideoxy-D-glucose. CDP-3,6-dideoxy-D-glucose + NADP+ <=> CDP-4-dehydro-3,6-dideoxy-D-glucose + NADPH + H+ (R04265, EC 1.1.1.342). Catalysed by CDP-paratose synthetase: FO488_01055.
5. CDP-3,6-dideoxy-D-glucose <=> CDP-3,6-dideoxy-D-mannose (R04266, EC 5.1.3.10). Catalysed by CDP-paratose 2-epimerase: FO488_01050.

## UDP-Glc biosynthesis, Glc => UDP-Glc (module M00549, partly present)
1. alpha-D-Glucose => alpha-D-Glucose 6-phosphate. ATP + alpha-D-Glucose <=> ADP + alpha-D-Glucose 6-phosphate (R01786, EC 2.7.1.2). Catalysed by glucokinase: FO488_06770.
2. alpha-D-Glucose 6-phosphate => D-Glucose 1-phosphate. Reaction R00959. No gene is listed for this step.
3. D-Glucose 1-phosphate => UDP-glucose. UTP + D-Glucose 1-phosphate <=> Diphosphate + UDP-glucose (R00289, EC 2.7.7.9). Catalysed by UTP--glucose-1-phosphate uridylyltransferase: galU (FO488_18530).

## GDP-DDmanHep biosynthesis, sedoheptulose-7P => GDP-DDmanHep (module M01028, partly present)
1. Sedoheptulose 7-phosphate <=> D-glycero-alpha-D-manno-Heptose 7-phosphate (R09769, EC 5.3.1.28). Catalysed by D-sedoheptulose 7-phosphate isomerase: gmhA (FO488_02165).
2. D-glycero-alpha-D-manno-Heptose 7-phosphate => D-glycero-alpha-D-manno-Heptose 1,7-bisphosphate. Reaction R09770. No gene is listed for this step.
3. D-glycero-alpha-D-manno-Heptose 1,7-bisphosphate => D-glycero-alpha-D-manno-Heptose 1-phosphate. D-glycero-alpha-D-manno-Heptose 1,7-bisphosphate + H2O <=> D-glycero-alpha-D-manno-Heptose 1-phosphate + Orthophosphate (R09771, EC 3.1.3.83). Catalysed by D-glycero-D-manno-heptose 1,7-bisphosphate phosphatase: gmhB (FO488_08005).
4. D-glycero-alpha-D-manno-Heptose 1-phosphate => GDP-D-glycero-alpha-D-manno-heptose. Reaction R09772. No gene is listed for this step.

## UDP-GalNAcA biosynthesis, UDP-GlcNAc => UDP-GalNAcA (module M01036, partly present)
1. UDP-N-acetyl-alpha-D-glucosamine => UDP-N-acetyl-2-amino-2-deoxy-D-glucuronate. UDP-N-acetyl-alpha-D-glucosamine + 2 NAD+ + H2O <=> UDP-N-acetyl-2-amino-2-deoxy-D-glucuronate + 2 NADH + 2 H+ (R00421, EC 1.1.1.136). Catalysed by UDP-N-acetyl-D-glucosamine/UDP-N-acetyl-D-galactosamine dehydrogenase: FO488_11110.
2. UDP-N-acetyl-2-amino-2-deoxy-D-glucuronate <=> UDP-N-acetyl-D-galactosaminuronic acid. Reaction R08706. No gene is listed for this step.
3. From the substrate of step 1: UDP-N-acetyl-alpha-D-glucosamine <=> UDP-N-acetyl-D-galactosamine. Reaction R00418. No gene is listed for this step.
4. UDP-N-acetyl-D-galactosamine => UDP-N-acetyl-D-galactosaminuronic acid. UDP-N-acetyl-D-galactosamine + 2 NAD+ + H2O <=> UDP-N-acetyl-D-galactosaminuronic acid + 2 NADH + 2 H+ (R06894, EC 1.1.1.-). Catalysed by UDP-N-acetyl-D-glucosamine/UDP-N-acetyl-D-galactosamine dehydrogenase: FO488_11110.

## Further reactions
  Sedoheptulose 7-phosphate <=> D-glycero-beta-D-manno-Heptose 7-phosphate (R05645, EC 5.3.1.28). Catalysed by D-sedoheptulose 7-phosphate isomerase: gmhA.
  D-glycero-beta-D-manno-Heptose 1,7-bisphosphate => D-glycero-beta-D-manno-Heptose 1-phosphate. D-glycero-beta-D-manno-Heptose 1,7-bisphosphate + H2O <=> D-glycero-beta-D-manno-Heptose 1-phosphate + Orthophosphate (R05647, EC 3.1.3.82). Catalysed by D-glycero-D-manno-heptose 1,7-bisphosphate phosphatase: gmhB.
  GDP-mannose => GDP-4-dehydro-6-deoxy-D-mannose. GDP-mannose <=> GDP-4-dehydro-6-deoxy-D-mannose + H2O (R00888, EC 4.2.1.47). Catalysed by GDPmannose 4,6-dehydratase: gmd (FO488_01080), FO488_13845.
  UDP-glucuronate => UDP-D-xylose. UDP-glucuronate <=> UDP-D-xylose + CO2 (R01384, EC 4.1.1.35). Catalysed by UDP-glucuronate decarboxylase: FO488_05805.
  alpha-D-Galactose 1-phosphate => UDP-alpha-D-galactose. UDP-glucose + alpha-D-Galactose 1-phosphate <=> D-Glucose 1-phosphate + UDP-alpha-D-galactose (R00955, EC 2.7.7.12). Catalysed by UDPglucose--hexose-1-phosphate uridylyltransferase: galT (FO488_00870).
  UDP-N-acetyl-alpha-D-glucosamine <=> UDP-N-acetyl-D-mannosamine (R00420, EC 5.1.3.14). Catalysed by UDP-N-acetylglucosamine 2-epimerase (non-hydrolysing): FO488_03055, FO488_17445.
  UDP-glucose <=> UDP-alpha-D-galactose (R00291, EC 5.1.3.2). Catalysed by UDP-glucose 4-epimerase: FO488_00540, galE (FO488_02565).
  dTDP-3-amino-2,3,6-trideoxy-4-keto-D-glucose => dTDP-3-amino-2,3,6-trideoxy-C-methyl-D-erythro-hexopyranos-4-ulose. dTDP-3-amino-2,3,6-trideoxy-4-keto-D-glucose + S-Adenosyl-L-methionine <=> dTDP-3-amino-2,3,6-trideoxy-C-methyl-D-erythro-hexopyranos-4-ulose + S-Adenosyl-L-homocysteine (R06627). Catalysed by methylation protein EvaC: FO488_00550.
  D-Glucose 1-phosphate => ADP-glucose. ATP + D-Glucose 1-phosphate <=> Diphosphate + ADP-glucose (R00948, EC 2.7.7.27). Catalysed by glucose-1-phosphate adenylyltransferase: glgC (FO488_01165).
  alpha-D-Glucose 6-phosphate <=> D-Fructose 6-phosphate (R13199, EC 5.3.1.9). Catalysed by glucose-6-phosphate isomerase: FO488_08420.
  D-Fructose => D-Fructose 6-phosphate. ATP + D-Fructose <=> ADP + D-Fructose 6-phosphate (R00760, EC 2.7.1.4). Catalysed by fructokinase: FO488_02360.

## Modules complete in this genome
  CMP-KDO biosynthesis, ribulose-5P => CMP-KDO (M00063)
  dTDP-L-Rha biosynthesis, Glc-1P => dTDP-L-Rha (M00793)
  UDP-GlcNAc biosynthesis, prokaryotes, Fru-6P => UDP-GlcNAc (M00909)
  UDP-GlcA/GalA biosynthesis, UDP-Glc => UDP-GlcA => UDP-GalA (M00999)
  GDP-Man biosynthesis, Fru-6P => GDP-Man (M01000)
